A KEGG organism pathway
Organism: Variovorax sp. 38R (Prokaryotes > Bacteria > Betaproteobacteria > Variovorax)
Projected from a reference pathway through KEGG orthologs, so not all of it need apply to this organism.
Only part of this genome's gene assignments is listed here.

## Genes
ligA (IG196_14910): (GenBank) NAD-dependent DNA ligase LigA [K01972; EC 6.5.1.2]
polA (IG196_07280): (GenBank) DNA polymerase I [K02335; EC 2.7.7.7]
IG196_01055: ATP-dependent helicase [K03657; EC 5.6.2.4]
IG196_07250: UvrD-helicase domain-containing protein [K03657; EC 5.6.2.4]
uvrA (IG196_00930): (GenBank) excinuclease ABC subunit UvrA [K03701]
uvrA (IG196_27130): (GenBank) excinuclease ABC subunit UvrA [K03701]
uvrB (IG196_18115): (GenBank) excinuclease ABC subunit UvrB [K03702]
uvrC (IG196_09965): (GenBank) excinuclease ABC subunit UvrC [K03703]
mfd (IG196_13585): (GenBank) transcription-repair coupling factor [K03723; EC 5.6.2.4]
IG196_14095: ATP-dependent DNA helicase [K10844; EC 5.6.2.3]

This pathway is Nucleotide excision repair - Variovorax sp. 38R.
KEGG pathway vav03420
Class: Genetic Information Processing > Replication and repair

Nucleotide excision repair (NER) is a mechanism to recognize and repair bulky DNA damage caused by compounds, environmental carcinogens, and exposure to UV-light. In humans hereditary defects in the NER pathway are linked to at least three diseases: xeroderma pigmentosum (XP), Cockayne syndrome (CS), and trichothiodystrophy (TTD). The repair of damaged DNA involves at least 30 polypeptides within two different sub-pathways of NER known as transcription-coupled repair (TCR-NER) and global genome repair (GGR-NER). TCR refers to the expedited repair of lesions located in the actively transcribed strand of genes by RNA polymerase II (RNAP II). In GGR-NER the first step of damage recognition involves XPC-hHR23B complex together with XPE complex (in prokaryotes, uvrAB complex). The following steps of GGR-NER and TCR-NER are similar.
